AGORA2 Escherichia coli KTE76: Nitrogen metabolism
Organism: Escherichia coli KTE76
7 reactions and 6 genes.

1. carbamate hydro-lyase (CBMTHL), EC 4.2.1.104
   Cyanate + H2O → Carbamate  (cytosol)
   Genes: A1UO_RS23005 or WP_001550693.1
   MetaNetX MNXR17227

2. carbamate hydro-lyase (CBMTHL2), EC 4.2.1.104
   Carbamate + 2 H+ ⇌ CO2 + Ammonium  (cytosol)
   Genes: A1UO_RS23005 or WP_001550693.1
   MetaNetX MNXR81877

3. Cyanate C-N-lyase (CYNTCNL)
   Cyanate + H+ + Bicarbonate ⇌ Carbamate + CO2  (cytosol)
   Genes: WP_001550693.1 or A1UO_RS23005

4. NADH:hydroxylamine oxidoreductase (HAMNOR)
   H2O + NAD+ + Ammonium ⇌ 2 H+ + Hydroxylamine + NADH  (cytosol)
   Genes: A1UO_RS20230 or WP_000458817.1

5. nitric oxide dioxygenase (NODOx), EC 1.14.12.17
   NADH + 2 Nitric oxide + 2 O2 → H+ + NAD+ + 2 Nitrate  (cytosol)
   Genes: 1182683.3.2753_88.peg
   MetaNetX MNXR3849

6. nitric oxide dioxygenase (NODOy), EC 1.14.12.17
   NADPH + 2 Nitric oxide + 2 O2 → H+ + NADP+ + 2 Nitrate  (cytosol)
   Genes: 1182683.3.2753_88.peg
   MetaNetX MNXR3850

7. Ureidoglycolate hydrolase (UGLYCH), EC 3.5.3.19
   H2O + 2 H+ + (-)-Ureidoglycolate → CO2 + glyoxylate + 2 Ammonium  (cytosol)
   Genes: A1UO_RS22205
   MetaNetX MNXR84388